Reactions with no subsystem in an organism or community that the file does not name
Subsystem of Lactobacillus sakei subsp sakei DSM 20017 JCM 1157 (complicatedZ/CGP), a genome-scale metabolic model of an organism or community that the file does not name. It holds 5 reactions and 7 genes.

1. ATP synthase (four protons for one ATP) (ATPS4), EC 3.6.3.14
   ADP [cytosol] + 4 H+ [extracellular space] + phosphate [cytosol] => ATP [cytosol] + H2O [cytosol] + 3 H+ [cytosol]
   Genes: unknown gene and LEUCM_RS06540 and unknown genes and LEUCM_RS06535 and LEUCM_RS06520 and LEUCM_RS06530 and LEUCM_RS06525 and unknown gene

2. NADH dehydrogenase (menaquinone-8 & 0 protons) (NADH10), EC 1.6.5.3
   H+ + Menaquinone 8 + NADH => Menaquinol 8 + NAD+  (cytosol)
   Genes: LEUCM_RS01435 or LEUCM_RS00935

3. NADH dehydrogenase (ubiquinone-8 ) (NADH5), EC 1.6.5.3
   H+ + NADH + Ubiquinone-8 => NAD+ + Ubiquinol-8  (cytosol)
   Genes: LEUCM_RS00935 or LEUCM_RS01435

4. NADH dehydrogenase (demethylmenaquinone-8 & 0 protons) (NADH9), EC 1.6.5.3
   2-Demethylmenaquinone 8 + H+ + NADH => 2-Demethylmenaquinol 8 + NAD+  (cytosol)
   Genes: LEUCM_RS00935 or LEUCM_RS01435

5. bio1
   0.0030965 10-Formyltetrahydrofolate + 0.0030965 2-Demethylmenaquinone 8 + 0.0030965 5-Methyltetrahydrofolate + 0.0030965 acyl carrier protein + 0.025011 Peptidoglycan polymer (n subunits) + 0.0030965 Adenosylcobalamin + 0.42793 L-alanine + 0.0030965 S-Adenosyl-L-methionine + 0.2467 L-arginine + 0.20083 L-asparagine + 0.20083 L-aspartate + 40.1102 ATP + 0.0030965 calcium(2+) + 0.0030965 Chloride + 0.010648 cardiolipin (tetraoctadecanoyl, n-C18:0) + 0.010648 cardiolipin (14-methyl-hexadecanoyl, anteiso-C17) + 0.010648 cardiolipin (15-methyl-hexadecanoyl, iso-C17) + 0.0030965 CoA + 0.0030965 Co2+ + 0.084104 CTP + 0.0030965 Cu2+ + 0.076147 L-cysteine + 0.018842 dATP + 0.013202 dCTP + 0.013202 dGTP + DNA replication + 0.018842 dTTP + 0.0030965 FAD + 0.0030965 Fe2+ + 0.0030965 Fe3+ + 0.21909 L-glutamine + 0.21909 L-glutamate + 0.50987 Glycine + 0.001806 glycerol teichoic acid (n=45), linked, unsubstituted + 0.001806 glycerol teichoic acid (n=45), linked, D-ala substituted + 0.001806 glycerol teichoic acid (n=45), linked, glucose substituted + 0.0030965 Reduced glutathione + 0.13541 GTP + 35.5403 H2O + 0.079264 L-histidine + 0.2418 L-isoleucine + 0.0030965 potassium + 0.37539 L-leucine + 0.28544 L-lysine + 0.1278 L-methionine + 0.0030965 magnesium + 0.0030965 Mn2+ + 0.0030965 Menaquinone 8 + 0.0030965 NAD+ + 0.0030965 NADP+ + 0.010648 phosphatidylethanolamine (dioctadecanoyl, n-C18:0) + 0.010648 Phosphatidylethanolamine (14-methyl-hexadecanoyl, anteiso-C17) + 0.010648 Phosphatidylethanolamine (15-methyl-hexadecanoyl, iso-C17) + 0.010648 Phosphatidylglycerol (dioctadecanoyl, n-C18:0) + 0.010648 Phosphatidylglycerol (14-methyl-hexadecanoyl, anteiso-C17) + 0.010648 Phosphatidylglycerol (15-methyl-hexadecanoyl, iso-C17) + 0.15452 L-phenylalanine + 0.0030965 Protoheme + 0.18435 L-proline + Protein biosynthesis + 0.0030965 Putrescine + 0.0030965 Pyridoxal 5-phosphate + 0.0030965 Ubiquinone-8 + 0.0030965 Riboflavin + RNA transcription + 0.17946 L-serine + 0.0030965 Siroheme + 0.0030965 sulfate + 0.0030965 Spermidine + 0.001885 minor teichoic acid (acetylgalactosamine glucose phosphate, n=30) + 0.0030965 5,6,7,8-Tetrahydrofolate + 0.0030965 Thiamine diphosphate + 0.21107 L-threonine + 0.047202 L-tryptophan + 0.12068 L-tyrosine + 0.025011 Undecaprenyl diphosphate + 0.090832 UTP + 0.35223 L-valine + 0.0030965 Zinc => 0.025011 Peptidoglycan polymer (n-1 subunits) + 40 ADP + 0.0030965 apoprotein + Produced biomass + 0.0030965 Cobinamide + 0.0030965 5,6-Dimethylbenzimidazole + 40 H+ + 39.9969 phosphate + 0.48461 Diphosphate  (cytosol)

Genes: LEUCM_RS06540, LEUCM_RS06535, LEUCM_RS06520, LEUCM_RS06530, LEUCM_RS06525, LEUCM_RS01435, LEUCM_RS00935